One subsystem of 1694.0 (lanl/friendlyNets), a genome-scale metabolic model of Bifidobacterium pseudolongum: 10 reactions and 5 genes.
The model file names no subsystems; reactions are grouped by the subsystem or pathway that their identifiers have in BiGG, VMH, KEGG or MetaCyc, so a group may be only a fragment of its pathway.

1. L-Tyrosine:2-oxoglutarate aminotransferase, EC 2.6.1.1, 2.6.1.5, 2.6.1.57
   2-Oxoglutarate + L-Tyrosine <=> L-Glutamate + p-hydroxyphenylpyruvate  (cytosol)
   Genes: WP_253610689.1 or WP_136511400.1 or WP_136511400.1 or WP_253610915.1 or WP_253610677.1 or WP_136511400.1 or WP_253611201.1

2. all-trans-octaprenyl-diphosphate:4-hydroxybenzoate 3-octaprenyltransferase, EC 2.5.1.-, 2.5.1.39
   4-Hydroxybenzoate + Farnesylfarnesylgeraniol => 3-Octaprenyl-4-hydroxybenzoate + PPi + H+  (cytosol)

3. Chorismate hydroxymutase, EC 5.4.4.2, 5.4.99.6
   Chorismate => Isochorismate  (cytosol)

4. 2-succinyl-5-enolpyruvyl-6-hydroxy-3-cyclohexene-1-carboxylate synthase, EC 2.2.1.9
   Isochorismate + 2-Oxoglutarate + H+ => CO2 + 2-Succinyl-5-enolpyruvyl-6-hydroxy-3-cyclohexene-1-carboxylate  (cytosol)

5. 2-succinyl-6-hydroxy-2,4-cyclohexadiene-1-carboxylate synthase, EC 4.2.99.20
   2-Succinyl-5-enolpyruvyl-6-hydroxy-3-cyclohexene-1-carboxylate => SHCHC + Pyruvate  (cytosol)

6. (1R,6R)-6-hydroxy-2-succinylcyclohexa-2,4-diene-1-carboxylate hydrolyase (2-succinylbenzoate-forming), EC 4.2.1.113
   SHCHC => H2O + Succinylbenzoate  (cytosol)

7. O-Succinylbenzoate:CoA ligase (AMP-forming), EC 6.2.1.26
   Succinylbenzoate + ATP + CoA => PPi + AMP + H+ + Succinylbenzoyl-CoA  (cytosol)

8. rxn03396, EC 1.14.13.-
   2-Octaprenyl-6-methoxyphenol + NADPH + O2 => H2O + NADP + H+ + 2-Octaprenyl-6-methoxy-1,4-benzoquinone  (cytosol)

9. rxn03397_c0, EC 2.1.1.201
   2-Octaprenyl-6-methoxy-1,4-benzoquinone + S-Adenosyl-L-methionine => 2-Octaprenyl-3-methyl-6-methoxy-1,4-benzoquinone + S-Adenosyl-homocysteine + H+  (cytosol)

10. 2-Octaprenyl-3-methyl-6-methoxy-1,4-benzoquinone ,NADPH2:oxygen oxidoreductase, EC 1.14.13.-
   NADPH + O2 + H+ + 2-Octaprenyl-3-methyl-6-methoxy-1,4-benzoquinone => 2-Octaprenyl-3-methyl-5-hydroxy-6-methoxy-1,4-benzoquinone + H2O + NADP  (cytosol)

Genes: WP_253610689.1, WP_136511400.1, WP_253610915.1, WP_253610677.1, WP_253611201.1

Subsystem: Ubiquinone and other terpenoid-quinone biosynthesis